Alcanivorax-pacificus (paromita98/RECONSTRUCTION-OF-GENOME-SCALE-METABOLIC-MODEL): gamma-linolenate biosynthesis II (animals)
Organism: Isoalcanivorax pacificus
33 reactions.

1. Butanoate:CoA ligase (AMP-forming) (rxn00873_c0), EC 6.2.1.3
   ATP + CoA + Butyrate → PPi + H+ + AMP + Butyryl-CoA  (cytosol)

2. Palmitate:CoA ligase (AMP-forming) (rxn00947_c0), EC 6.2.1.3
   ATP + CoA + Palmitate → PPi + H+ + AMP + Palmitoyl-CoA  (cytosol)

3. FACOAL140(ISO) (rxn05247_c0), EC 6.2.1.3
   ATP + CoA + fa1 → PPi + AMP + fa1coa  (cytosol)

4. FACOAL150(anteiso) (rxn05248_c0), EC 6.2.1.3
   ATP + CoA + fa4 → PPi + AMP + fa4coa  (cytosol)

5. FACOAL150(ISO) (rxn05249_c0), EC 6.2.1.3
   ATP + CoA + fa3 → PPi + AMP + fa3coa  (cytosol)

6. FACOAL160(ISO) (rxn05250_c0), EC 6.2.1.3
   ATP + CoA + fa6 → PPi + AMP + fa6coa  (cytosol)

7. FACOAL170(anteiso) (rxn05251_c0), EC 6.2.1.3
   ATP + CoA + fa12 → PPi + AMP + fa12coa  (cytosol)

8. FACOAL170(ISO) (rxn05252_c0), EC 6.2.1.3
   ATP + CoA + fa11 → PPi + AMP + fa11coa  (cytosol)

9. acyl-coenzyme A ligase (rxn05736_c0), EC 6.2.1.3
   ATP + CoA + Myristic acid → PPi + H+ + AMP + Myristoyl-CoA  (cytosol)

10. fatty-acid-CoA ligase (decanoate transport via vectoral Co-A coupling) (rxn08448_c0), EC 6.2.1.3
   ATP [cytosol] + CoA [cytosol] + H+ [extracellular space] + Decanoate [extracellular space] → PPi [cytosol] + 2 H+ [cytosol] + AMP [cytosol] + Decanoyl-CoA [cytosol]

11. fatty-acid-CoA ligase (dodecanoate transport via vectoral Co-A coupling) (rxn08449_c0), EC 6.2.1.3
   ATP [cytosol] + CoA [cytosol] + H+ [extracellular space] + ddca [extracellular space] → PPi [cytosol] + 2 H+ [cytosol] + AMP [cytosol] + Lauroyl-CoA [cytosol]

12. fatty-acid-CoA ligase (tetradecanoate transport via vectoral Co-A coupling) (rxn08450_c0), EC 6.2.1.3
   ATP [cytosol] + CoA [cytosol] + H+ [extracellular space] + Myristic acid [extracellular space] → PPi [cytosol] + 2 H+ [cytosol] + AMP [cytosol] + Myristoyl-CoA [cytosol]

13. fatty-acid-CoA ligase (tetradecenoate transport via vectoral Co-A coupling) (rxn08451_c0), EC 6.2.1.3
   ATP [cytosol] + CoA [cytosol] + H+ [extracellular space] + tetradecenoate [extracellular space] → PPi [cytosol] + H+ [cytosol] + AMP [cytosol] + Tetradecenoyl-CoA [cytosol]

14. fatty-acid-CoA ligase (hexadecanoate transport via vectoral Co-A coupling) (rxn08452_c0), EC 6.2.1.3
   ATP [cytosol] + CoA [cytosol] + H+ [extracellular space] + Palmitate [extracellular space] → PPi [cytosol] + 2 H+ [cytosol] + AMP [cytosol] + Palmitoyl-CoA [cytosol]

15. fatty-acid-CoA ligase (hexadecenoate transport via vectoral Co-A coupling) (rxn08453_c0), EC 6.2.1.3
   ATP [cytosol] + CoA [cytosol] + H+ [extracellular space] + hexadecenoate [extracellular space] → PPi [cytosol] + H+ [cytosol] + AMP [cytosol] + Hexadecenoyl-CoA [cytosol]

16. fatty-acid-CoA ligase (octadecanoate transport via vectoral Co-A coupling) (rxn08454_c0), EC 6.2.1.3
   ATP [cytosol] + CoA [cytosol] + H+ [extracellular space] + ocdca [extracellular space] → PPi [cytosol] + 2 H+ [cytosol] + AMP [cytosol] + strcoa [cytosol]

17. fatty-acid-CoA ligase (octadecenoate transport via vectoral Co-A coupling) (rxn08455_c0), EC 6.2.1.3
   ATP [cytosol] + CoA [cytosol] + H+ [extracellular space] + octadecenoate [extracellular space] → PPi [cytosol] + H+ [cytosol] + AMP [cytosol] + Octadecenoyl-CoA [cytosol]

18. fatty-acid-CoA ligase (hexanoate transport via vectoral Co-A coupling) (rxn08456_c0), EC 6.2.1.3
   ATP [cytosol] + CoA [cytosol] + H+ [extracellular space] + Hexanoate [extracellular space] → PPi [cytosol] + 2 H+ [cytosol] + AMP [cytosol] + Hexanoyl-CoA [cytosol]

19. fatty-acid-CoA ligase (octanoate transport via vectoral Co-A coupling) (rxn08457_c0), EC 6.2.1.3
   ATP [cytosol] + CoA [cytosol] + H+ [extracellular space] + octanoate [extracellular space] → PPi [cytosol] + 2 H+ [cytosol] + AMP [cytosol] + Octanoyl-CoA [cytosol]

20. octanoyl-CoA ligase (rxn09444_c0), EC 6.2.1.3
   ATP + CoA + octanoate → PPi + H+ + AMP + Octanoyl-CoA  (cytosol)

21. fatty-acid--CoA ligase (octadecynoate) (rxn09447_c0), EC 6.2.1.3
   ATP + CoA + octadecynoate → PPi + AMP + Octadecynoyl-CoA  (cytosol)

22. acyl-coenzyme A ligase (rxn09449_c0), EC 6.2.1.3
   ATP + CoA + ocdca → PPi + H+ + AMP + strcoa  (cytosol)

23. acyl-coenzyme A ligase (rxn09452_c0), EC 6.2.1.3
   ATP + CoA + ddca → PPi + H+ + AMP + Lauroyl-CoA  (cytosol)

24. fatty-acid--CoA ligase (decanoate), peroxisomal (rxn09453_c0), EC 6.2.1.3
   ATP + CoA + Decanoate → PPi + H+ + AMP + Decanoyl-CoA  (cytosol)

25. fatty-acid--CoA ligase (Iso-C16:1) (rxn10019_c0), EC 6.2.1.3
   ATP + CoA + Fatty acid (Iso-C16:1) ⇌ PPi + H+ + AMP + Iso-C16:1 CoA  (cytosol)

26. fatty-acid--CoA ligase (anteiso-C17:1) (rxn10020_c0), EC 6.2.1.3
   ATP + CoA + Fatty acid (Anteiso-C17:1) ⇌ PPi + H+ + AMP + Anteiso-C17:1 CoA  (cytosol)

27. fatty-acid--CoA ligase (Iso-C17:1) (rxn10021_c0), EC 6.2.1.3
   ATP + CoA + Fatty acid (Iso-C17:1) ⇌ PPi + H+ + AMP + Iso-C17:1 CoA  (cytosol)

28. fatty-acid--CoA ligase (Iso-C14:0) (rxn10404_c0), EC 6.2.1.3
   ATP + CoA + fa1 → PPi + AMP + Iso-C14:0 CoA  (cytosol)

29. fatty-acid--CoA ligase (anteiso-C15:0) (rxn10405_c0), EC 6.2.1.3
   ATP + CoA + fa4 → PPi + AMP + Anteiso-C15:0 CoA  (cytosol)

30. fatty-acid--CoA ligase (Iso-C15:0) (rxn10406_c0), EC 6.2.1.3
   ATP + CoA + fa3 → PPi + AMP + Iso-C15:0 CoA  (cytosol)

31. fatty-acid--CoA ligase (Iso-C16:0) (rxn10407_c0), EC 6.2.1.3
   ATP + CoA + fa6 → PPi + AMP + Iso-C16:0 CoA  (cytosol)

32. fatty-acid--CoA ligase (Iso-C17:0) (rxn10409_c0), EC 6.2.1.3
   ATP + CoA + fa11 → PPi + AMP + Iso-C17:0 CoA  (cytosol)

33. acyl coa transferase (c18:1(c9)) (rxn12282_c0), EC 6.2.1.3
   ATP + CoA + Oleate → PPi + H+ + AMP + cis-octadec-9-enoyl-coa  (cytosol)